# Cardiolipin Biosynthesis CL(16:0/16:1(9Z)/18:1(11Z)/16:1(9Z)) (SMP0068526, PW069539)

Organism: Mus musculus
Category: Metabolic

## Summary
Cardiolipin (CL) is an important component of the inner mitochondrial membrane where it constitutes about 20% of the total lipid composition. It is essential for the optimal function of numerous enzymes that are involved in mitochondrial energy metabolism (Wikipedia). Cardiolipin biosynthesis occurs mainly in the mitochondria, but there also exists an alternative synthesis route for CDP-diacylglycerol that takes place in the endoplasmic reticulum. This second route may supplement this pathway. All membrane-localized enzymes are coloured dark green in the image. First, dihydroxyacetone phosphate (or glycerone phosphate) from glycolysis is used by the cytosolic enzyme glycerol-3-phosphate dehydrogenase [NAD(+)] to synthesize sn-glycerol 3-phosphate. Second, the mitochondrial outer membrane enzyme glycerol-3-phosphate acyltransferase esterifies an acyl-group to the sn-1 position of sn-glycerol 3-phosphate to form 1-acyl-sn-glycerol 3-phosphate (lysophosphatidic acid or LPA). Third, the enzyme 1-acyl-sn-glycerol-3-phosphate acyltransferase converts LPA into phosphatidic acid (PA or 1,2-diacyl-sn-glycerol 3-phosphate) by esterifying an acyl-group to the sn-2 position of the glycerol backbone. PA is then transferred to the inner mitochondrial membrane to continue cardiolipin synthesis. Fourth, magnesium-dependent phosphatidate cytidylyltransferase catalyzes the conversion of PA into CDP-diacylglycerol. Fifth, CDP-diacylglycerol--glycerol-3-phosphate 3-phosphatidyltransferase synthesizes phosphatidylglycerophosphate (PGP). Sixth, phosphatidylglycerophosphatase and protein-tyrosine phosphatase dephosphorylates PGP to form phosphatidylglycerol (PG). Last, cardiolipin synthase catalyzes the synthesis of cardiolipin by transferring a phosphatidyl group from a second CDP-diacylglycerol to PG. It requires a divalent metal cation cofactor.

## Reactions and transport
1. NADH + Dihydroxyacetone phosphate + Hydrogen Ion => NAD + Glycerol 3-phosphate; catalyst: Glycerol-3-phosphate dehydrogenase [NAD(+)], cytoplasmic (Gpd1)
2. Palmityl-CoA + Glycerol 3-phosphate => Coenzyme A + LPA(16:0/0:0); catalyst: Glycerol-3-phosphate acyltransferase 1, mitochondrial (Gpam)
3. LPA(16:0/0:0) + Palmitoleyl-CoA => Coenzyme A + PA(16:0/16:1(9Z)); catalyst: 1-acyl-sn-glycerol-3-phosphate acyltransferase epsilon (Agpat5)
4. Transport: PA(16:0/16:1(9Z)) [Mitochondrial Outer Membrane] => PA(16:0/16:1(9Z)) [Mitochondrial Inner Membrane]
5. Cytidine triphosphate + PA(16:0/16:1(9Z)) => CDP-DG(16:0/16:1(9Z)) + Pyrophosphate; catalyst: Phosphatidate cytidylyltransferase 2 (Cds2); EC 2.7.7.41
6. CDP-DG(16:0/16:1(9Z)) + Glycerol 3-phosphate => PGP(16:0/16:1(9Z)) + Cytidine monophosphate; catalyst: CDP-diacylglycerol--glycerol-3-phosphate 3-phosphatidyltransferase, mitochondrial (Pgs1); EC 2.7.8.5
7. PGP(16:0/16:1(9Z)) + Water => PG(16:0/16:1(9Z)) + Phosphate; catalyst: Phosphatidylglycerophosphatase and protein-tyrosine phosphatase 1 (Ptpmt1)
8. PG(16:0/16:1(9Z)) + CDP-DG(18:1(11Z)/16:1(9Z)) => Cytidine monophosphate + CL(16:0/16:1(9Z)/18:1(11Z)/16:1(9Z)); catalyst: Cardiolipin synthase (CMP-forming) (Crls1)

## Linked pathways
Glycolysis via Dihydroxyacetone phosphate

## Proteins
Glycerol-3-phosphate acyltransferase 1, mitochondrial (Gpam, Q61586); Phosphatidylglycerophosphatase and protein-tyrosine phosphatase 1 (Ptpmt1, Q66GT5); CDP-diacylglycerol--glycerol-3-phosphate 3-phosphatidyltransferase, mitochondrial (Pgs1, Q8BHF7); Phosphatidate cytidylyltransferase 2 (Cds2, Q99L43); 1-acyl-sn-glycerol-3-phosphate acyltransferase epsilon (Agpat5, Q9D1E8); Cardiolipin synthase (CMP-forming) (Crls1, Q80ZM8); Glycerol-3-phosphate dehydrogenase [NAD(+)], cytoplasmic (Gpd1, P13707)

## Metabolites
CDP-DG(16:0/16:1(9Z)); CDP-DG(18:1(11Z)/16:1(9Z)); CL(16:0/16:1(9Z)/18:1(11Z)/16:1(9Z)); Coenzyme A; Cytidine monophosphate; Cytidine triphosphate; Dihydroxyacetone phosphate; Glycerol 3-phosphate; Hydrogen Ion; LPA(16:0/0:0); NAD; NADH; PA(16:0/16:1(9Z)); PG(16:0/16:1(9Z)); PGP(16:0/16:1(9Z)); Palmitoleyl-CoA; Palmityl-CoA; Phosphate; Pyrophosphate; Water